Nitrogen cycle - Roseinatronobacter bogoriensis subsp. barguzinensis
KEGG pathway rbg01310
Organism: Roseinatronobacter bogoriensis subsp. barguzinensis (Prokaryotes > Bacteria > Alphaproteobacteria > Roseinatronobacter)
Projected from a reference pathway through KEGG orthologs, so not all of it need apply to this organism.
Class: Pathway map

Dissimilatory nitrate reduction, nitrate => ammonia (module M00530, partly present)
Step 1: Nitrate => Nitrite. Nitrite + Acceptor + H2O <=> Nitrate + Reduced acceptor (R00798, EC 1.7.99.-). Catalysed by nitrate reductase / nitrite oxidoreductase, alpha subunit: BG454_00375; nitrate reductase / nitrite oxidoreductase, beta subunit: narH (BG454_00370); nitrate reductase gamma subunit: narI (BG454_00360). Alternatively: Nitrate + Hydroquinone <=> Nitrite + Quinone + H2O (R09497, EC 1.7.5.1). Catalysed by nitrate reductase / nitrite oxidoreductase, alpha subunit: BG454_00375; nitrate reductase / nitrite oxidoreductase, beta subunit: narH; nitrate reductase gamma subunit: narI.
Step 2: Nitrite => Ammonia. Reaction R00787 or R05712. No gene is listed for this step.

Further reactions
Nitrous oxide => Nitrogen. Nitrogen + 2 Ferricytochrome c + H2O <=> Nitrous oxide + 2 Ferrocytochrome c + 2 H+ (R02804, EC 1.7.2.4). Catalysed by nitrous-oxide reductase: nosZ (BG454_18025).
